# Glyoxylate and dicarboxylate metabolism - Burkholderia plantarii PG1
KEGG pathway bgp00630
Organism: Burkholderia plantarii PG1 (Prokaryotes > Bacteria > Betaproteobacteria > Burkholderia)
The steps and any description are KEGG's general ones. This genome's genes are matched to them by orthology.
Class: Metabolism > Carbohydrate metabolism

Glyoxylate cycle (module M00012, complete in this genome)
Step 1: Acetyl-CoA + Oxaloacetate <=> Citrate. Citrate + CoA <=> Acetyl-CoA + H2O + Oxaloacetate (R00351, EC 2.3.3.1, 2.3.3.5). Catalysed by citrate synthase: cisZ (BGL_1c11690), BGL_1c30430, gltA (BGL_2c18150); 2-methylcitrate synthase: prpC (BGL_2c28570).
Step 2: Citrate <=> cis-Aconitate. Citrate <=> cis-Aconitate + H2O (R01325, EC 4.2.1.3). Catalysed by aconitate hydratase 2 / 2-methylisocitrate dehydratase: acnB (BGL_2c09330); aconitate hydratase A / 2-methylisocitrate dehydratase: acnA (BGL_2c18260), acn (BGL_2c24440).
Step 3: cis-Aconitate <=> Isocitrate. Isocitrate <=> cis-Aconitate + H2O (R01900, EC 4.2.1.3). Catalysed by aconitate hydratase 2 / 2-methylisocitrate dehydratase: acnB; aconitate hydratase A / 2-methylisocitrate dehydratase: acnA, acn.
Step 4: Isocitrate => Glyoxylate. Isocitrate <=> Succinate + Glyoxylate (R00479, EC 4.1.3.1). Catalysed by isocitrate/methylisocitrate lyase: aceA (BGL_1c24890).
Step 5: Acetyl-CoA + Glyoxylate => (S)-Malate. (S)-Malate + CoA <=> Acetyl-CoA + H2O + Glyoxylate (R00472, EC 2.3.3.9). Catalysed by malate synthase: glcB (BGL_2c19400). Alternatively: L-Malyl-CoA <=> Acetyl-CoA + Glyoxylate (R00473, EC 4.1.3.24). Catalysed by malyl-CoA/(S)-citramalyl-CoA lyase: BGL_2c16890. Then: L-Malyl-CoA + H2O <=> (S)-Malate + CoA (R10612). No gene is listed for this reaction.
Step 6: (S)-Malate <=> Oxaloacetate. (S)-Malate + NAD+ <=> Oxaloacetate + NADH + H+ (R00342, EC 1.1.1.37). Catalysed by malate dehydrogenase: mdh (BGL_2c18220).

Photorespiration (module M00532, partly present)
Step 1: D-Ribulose 1,5-bisphosphate => 2-Phosphoglycolate + 3-Phospho-D-glycerate. Reaction R03140. No gene is listed for this step.
Step 2: 2-Phosphoglycolate => Glycolate. 2-Phosphoglycolate + H2O <=> Glycolate + Orthophosphate (R01334, EC 3.1.3.18). Catalysed by phosphoglycolate phosphatase: gph1 (BGL_1c04240), BGL_1c09800, BGL_2c15330, BGL_2c25620.
Step 3: Glycolate + Oxygen <=> Glyoxylate + Hydrogen peroxide (R00475, EC 1.1.3.15). Catalysed by glycolate dehydrogenase FAD-linked subunit: glcD (BGL_1c06030); glycolate dehydrogenase FAD-binding subunit: glcE (BGL_1c06020); glycolate dehydrogenase iron-sulfur subunit: glcF (BGL_1c06010).
Step 4: Hydrogen peroxide => Oxygen. 2 Hydrogen peroxide <=> Oxygen + 2 H2O (R00009, EC 1.11.1.6). Catalysed by catalase: BGL_1c00060, katA1 (BGL_1c05950), katA2 (BGL_1c11290), BGL_1c14530, BGL_2c03030, BGL_2c26680, BGL_2c27680.
Step 5: From the product of step 3: Glyoxylate + L-Glutamate => 2-Oxoglutarate + Glycine. Glycine + 2-Oxoglutarate <=> Glyoxylate + L-Glutamate (R00372, EC 2.6.1.44, 2.6.1.-). Catalysed by alanine-glyoxylate transaminase / serine-glyoxylate transaminase / serine-pyruvate transaminase: BGL_1c12820; 2-aminoadipate transaminase: BGL_1c28720, BGL_2c25110.
* Alternative to step 5: Glyoxylate => Glycine. L-Alanine + Glyoxylate <=> Pyruvate + Glycine (R00369, EC 2.6.1.44, 2.6.1.-). Catalysed by alanine-glyoxylate transaminase / serine-glyoxylate transaminase / serine-pyruvate transaminase: BGL_1c12820; 2-aminoadipate transaminase: BGL_1c28720, BGL_2c25110.
Step 6: Glycine => L-Serine. 5,10-Methylenetetrahydrofolate + Glycine + H2O <=> Tetrahydrofolate + L-Serine (R00945, EC 2.1.2.1). Catalysed by glycine hydroxymethyltransferase: glyA (BGL_1c06720), BGL_2c03770.
Step 7: L-Serine + Glyoxylate <=> Hydroxypyruvate + Glycine (R00588, EC 2.6.1.45). Catalysed by alanine-glyoxylate transaminase / serine-glyoxylate transaminase / serine-pyruvate transaminase: BGL_1c12820.
Step 8: Hydroxypyruvate => D-Glycerate. D-Glycerate + NAD+ <=> Hydroxypyruvate + NADH + H+ (R01388, EC 1.1.1.81). Catalysed by glyoxylate/hydroxypyruvate/2-ketogluconate reductase: BGL_1c09710, ghrB (BGL_1c21450); glyoxylate/hydroxypyruvate reductase: BGL_1c34380, BGL_2c16320, BGL_2c20590. Alternatively: D-Glycerate + NADP+ <=> Hydroxypyruvate + NADPH + H+ (R01392, EC 1.1.1.79, 1.1.1.81). Catalysed by glyoxylate/hydroxypyruvate/2-ketogluconate reductase: BGL_1c09710, ghrB; glyoxylate/hydroxypyruvate reductase: BGL_1c34380, BGL_2c16320, BGL_2c20590.
Step 9: D-Glycerate => 3-Phospho-D-glycerate. Reaction R01514. No gene is listed for this step.
Step 10: From the product of step 7: Glycine => Ammonia. Glycine + Tetrahydrofolate + NAD+ <=> 5,10-Methylenetetrahydrofolate + Ammonia + CO2 + NADH + H+ (R01221, EC 1.4.1.27). Catalysed by glycine cleavage system P protein (glycine dehydrogenase): gcvP (BGL_1c00970); dihydrolipoyl dehydrogenase: odhL (BGL_1c16200), lpdA (BGL_1c26340), lpdA (BGL_2c02430); glycine cleavage system T protein (aminomethyltransferase): gcvT1 (BGL_1c00990); glycine cleavage system H protein: gcvH (BGL_1c00980).

Ethylmalonyl pathway (module M00373, partly present)
Step 1: Acetyl-CoA => Acetoacetyl-CoA. 2 Acetyl-CoA <=> CoA + Acetoacetyl-CoA (R00238, EC 2.3.1.9). Catalysed by acetyl-CoA C-acetyltransferase: BGL_1c21770, BGL_1c22180, BGL_1c34200, BGL_2c15200.
Step 2: Acetoacetyl-CoA => (R)-3-Hydroxybutanoyl-CoA. (R)-3-Hydroxybutanoyl-CoA + NADP+ <=> Acetoacetyl-CoA + NADPH + H+ (R01977, EC 1.1.1.36). Catalysed by acetoacetyl-CoA reductase: phbB (BGL_1c22170).
Step 3: (R)-3-Hydroxybutanoyl-CoA => Crotonoyl-CoA. (R)-3-Hydroxybutanoyl-CoA <=> Crotonoyl-CoA + H2O (R03027, EC 4.2.1.55). Catalysed by 3-hydroxybutyryl-CoA dehydratase: BGL_1c19610, BGL_2c01630.
Step 4: Crotonoyl-CoA => (2S)-Ethylmalonyl-CoA. (2S)-Ethylmalonyl-CoA + NADP+ <=> Crotonoyl-CoA + CO2 + NADPH + H+ (R09291, EC 1.3.1.85). Catalysed by crotonyl-CoA carboxylase/reductase: BGL_1c19630.
Step 5: (2S)-Ethylmalonyl-CoA => (2R)-Ethylmalonyl-CoA. Reaction R09979. No gene is listed for this step.
Step 6: (2R)-Ethylmalonyl-CoA => (2S)-Methylsuccinyl-CoA. Reaction R09292. No gene is listed for this step.
Step 7: (2S)-Methylsuccinyl-CoA => 2-Methylfumaryl-CoA. Reaction R09293. No gene is listed for this step.
Step 8: 2-Methylfumaryl-CoA => L-erythro-3-Methylmalyl-CoA. Reaction R05076. No gene is listed for this step.
Step 9: L-erythro-3-Methylmalyl-CoA => Propanoyl-CoA + Glyoxylate. Propanoyl-CoA + Glyoxylate <=> L-erythro-3-Methylmalyl-CoA (R00934, EC 4.1.3.24). Catalysed by malyl-CoA/(S)-citramalyl-CoA lyase: BGL_2c16890.
Step 10: Glyoxylate <=> L-Malyl-CoA. Reaction R00473 (BGL_2c16890), as in step 5 of module M00012.
Step 11: L-Malyl-CoA => (S)-Malate. Reaction R10612. No gene is listed for this step.
Step 12: From the product of step 9: Propanoyl-CoA => (S)-Methylmalonyl-CoA. Reaction R01859. No gene is listed for this step.
Step 13: (S)-Methylmalonyl-CoA => (R)-Methylmalonyl-CoA. Reaction R02765. No gene is listed for this step.
Step 14: (R)-Methylmalonyl-CoA <=> Succinyl-CoA (R00833, EC 5.4.99.2). Catalysed by methylmalonyl-CoA mutase: BGL_2c03430.

Further reactions
* Glyoxylate => 2-Hydroxy-3-oxopropanoate. 2 Glyoxylate <=> 2-Hydroxy-3-oxopropanoate + CO2 (R00013, EC 4.1.1.47). Catalysed by tartronate-semialdehyde synthase: gcl (BGL_1c23020).
* Oxalate => Formate. Oxalate <=> Formate + CO2 (R00522, EC 4.1.1.2). Catalysed by oxalate decarboxylase: oxdD (BGL_1c07880).
* Formate <=> CO2. Formate + NAD+ <=> H+ + CO2 + NADH (R00519, EC 1.17.1.9). Catalysed by formate dehydrogenase major subunit: fdhA (BGL_1c08920), fdhA2 (BGL_2c17800); formate dehydrogenase iron-sulfur subunit: fdsB (BGL_1c08930), fdhB (BGL_2c17790); formate dehydrogenase subunit delta: fdsD (BGL_1c08910); formate dehydrogenase subunit gamma: fdsG (BGL_1c08940), fdhG (BGL_2c17780).
* Oxalyl-CoA => Formyl-CoA. Oxalyl-CoA <=> Formyl-CoA + CO2 (R01908, EC 4.1.1.8). Catalysed by oxalyl-CoA decarboxylase: oxc (BGL_2c10910).
* Formyl-CoA => Oxalyl-CoA + Formate. Formyl-CoA + Oxalate <=> Formate + Oxalyl-CoA (R07290, EC 2.8.3.16). Catalysed by formyl-CoA transferase: BGL_2c10900.
* Glycolaldehyde <=> Glycolate. Glycolaldehyde + NAD+ + H2O <=> Glycolate + NADH + H+ (R01333, EC 1.2.1.21). Catalysed by lactaldehyde dehydrogenase / glycolaldehyde dehydrogenase: aldA (BGL_2c06910).
* Glycolate <=> Glyoxylate. Glycolate + NADP+ <=> Glyoxylate + NADPH + H+ (R00465, EC 1.1.1.79). Catalysed by glyoxylate/hydroxypyruvate/2-ketogluconate reductase: BGL_1c09710, ghrB; glyoxylate/hydroxypyruvate reductase: BGL_1c34380, BGL_2c16320, BGL_2c20590.
* Glycolate => Glyoxylate. Glycolate + Acceptor <=> Glyoxylate + Reduced acceptor (R00476, EC 1.1.99.14). Catalysed by glycolate dehydrogenase FAD-linked subunit: glcD; glycolate dehydrogenase FAD-binding subunit: glcE; glycolate dehydrogenase iron-sulfur subunit: glcF.
* L-Glutamate => L-Glutamine. ATP + L-Glutamate + Ammonia <=> ADP + Orthophosphate + L-Glutamine (R00253, EC 6.3.1.2). Catalysed by glutamine synthetase: glnA (BGL_1c26610), puuA (BGL_1c26730), glnA (BGL_2c20390).
* Hydroxypyruvate <=> 2-Hydroxy-3-oxopropanoate (R01394, EC 5.3.1.22). Catalysed by hydroxypyruvate isomerase: hyi (BGL_1c23030).
* D-Glycerate <=> 2-Hydroxy-3-oxopropanoate. D-Glycerate + NAD+ <=> 2-Hydroxy-3-oxopropanoate + NADH + H+ (R01745, EC 1.1.1.60). Catalysed by 2-hydroxy-3-oxopropionate reductase: glxR (BGL_1c23040).
* D-Glycerate <=> 2-Hydroxy-3-oxopropanoate. D-Glycerate + NADP+ <=> 2-Hydroxy-3-oxopropanoate + NADPH + H+ (R01747, EC 1.1.1.60). Catalysed by 2-hydroxy-3-oxopropionate reductase: glxR.
* D-Glycerate => 2-Phospho-D-glycerate. D-Glycerate + ATP <=> 2-Phospho-D-glycerate + ADP (R08572, EC 2.7.1.165). Catalysed by glycerate 2-kinase: BGL_1c23570.
* Acetate => Acetyl-CoA. ATP + Acetate + CoA <=> AMP + Diphosphate + Acetyl-CoA (R00235, EC 6.2.1.1). Catalysed by acetyl-CoA synthetase: BGL_1c13110, BGL_1c27120, BGL_2c08010.
* 4-Hydroxy-2-oxoglutarate <=> Pyruvate + Glyoxylate (R00470, EC 4.1.3.42). Catalysed by 2-dehydro-3-deoxyphosphogluconate aldolase / (4S)-4-hydroxy-2-oxoglutarate aldolase: kdsA1 (BGL_1c05400).
* N-Formylderivatives => Formate. Formamide + H2O <=> Formate + Ammonia (R00524, EC 3.5.1.49). Catalysed by formamidase: fmdA (BGL_1c25530).
* N-Formylderivatives => Formate. N-Formyl-L-glutamate + H2O <=> Formate + L-Glutamate (R00525, EC 3.5.1.68). Catalysed by N-formylglutamate deformylase: hutG (BGL_1c26780).
* N-Formylderivatives => Formate. 10-Formyltetrahydrofolate + H2O <=> Formate + Tetrahydrofolate (R00944, EC 3.5.1.10). Catalysed by formyltetrahydrofolate deformylase: BGL_1c20210, BGL_1c32800, BGL_2c07760.
* N-Formylderivatives => Formate. L-Formylkynurenine + H2O <=> Formate + L-Kynurenine (R01959, EC 3.5.1.9). Catalysed by arylformamidase: kynB (BGL_1c30820).
* meso-Tartaric acid <=> 2-Hydroxy-3-oxosuccinate. meso-Tartaric acid + NAD+ <=> 2-Hydroxy-3-oxosuccinate + NADH + H+ (R02545, EC 1.1.1.93). Catalysed by tartrate dehydrogenase/decarboxylase / D-malate dehydrogenase: dmlA (BGL_2c00140), ttuC (BGL_2c28860).
* (R,R)-Tartaric acid <=> 2-Hydroxy-3-oxosuccinate. (R,R)-Tartaric acid + NAD+ <=> 2-Hydroxy-3-oxosuccinate + NADH + H+ (R06180, EC 1.1.1.93). Catalysed by tartrate dehydrogenase/decarboxylase / D-malate dehydrogenase: dmlA, ttuC.

Modules complete in this genome
* Glyoxylate cycle (M00012)
* Glycine cleavage system (M00621)
